One subsystem of output_orthofinder_from_HS (PaulineGHG/aucomana), a genome-scale metabolic model of an organism or community that the file does not name: 3 reactions and 3 genes.

1. glycerol-3-phosphate acyltransferase
   an acyl-[acyl-carrier protein] + sn-glycerol 3-phosphate => a 1-acyl-sn-glycerol 3-phosphate + a soluble [acyl-carrier protein]  (cytosol)
   Genes: EC042_4410

2. 1-acyl-sn-glycerol-3-phosphate acyltransferase
   an acyl-[acyl-carrier protein] + a 1-acyl-sn-glycerol 3-phosphate => a 1,2-diacyl-sn-glycerol 3-phosphate + a soluble [acyl-carrier protein]  (cytosol)
   Genes: EC042_3306

3. phosphatidate cytidylyltransferase
   H+ + CTP + a 1,2-diacyl-sn-glycerol 3-phosphate => a CDP-diacylglycerol + diphosphate  (cytosol)
   Genes: EC042_0173

Subsystem: CDP-diacylglycerol biosynthesis II